Citrate cycle (TCA cycle) in Gluconacetobacter diazotrophicus (strain ATCC 49037 / DSM 5601 / PAl5)
Subsystem of Path2Models BMID000000142599, a genome-scale metabolic model of Gluconacetobacter diazotrophicus (strain ATCC 49037 / DSM 5601 / PAl5). It holds 26 reactions and 39 genes.
The model assigns no subsystems; reactions are grouped by the KEGG pathway of their KEGG reaction, so a group may be only a fragment of its pathway. Arrows are two-way because the pipeline did not curate directions.

- H(+) + oxalatosuccinate(3-) ⇌ CO(2) + 2-oxoglutarate in the intracellular. oxalosuccinate carboxy-lyase (2-oxoglutarate-forming) (EC 1.1.1.41, 1.1.1.42, 4.1.1.-), encoded by GDIA_RS05560 [Gdia_1117] or GDIA_RS01105 [Gdia_0214] or MetaCyc_GJPS_915_MONOMER or MetaCyc_GJPS_2028_MONOMER. KEGG R00268.
- 2 H(+) + 2-oxoglutarate + Thiamine diphosphate ⇌ CO(2) + 3-Carboxy-1-hydroxypropyl-ThPP in the intracellular. R00621 (EC 1.2.4.2), encoded by GDIA_RS10670 [Gdia_2118] or lpdA [Gdia_0164] or odhB [Gdia_2119] or lpdA [Gdia_2120]. KEGG R00621.
- [Dihydrolipoyllysine-residue succinyltransferase] S-succinyldihydrolipoyllysine + Thiamine diphosphate ⇌ 3-Carboxy-1-hydroxypropyl-ThPP + Enzyme N6-(lipoyl)lysine in the intracellular. R03316 (EC 1.2.4.2), encoded by GDIA_RS10670 [Gdia_2118] or lpdA [Gdia_0164] or odhB [Gdia_2119] or lpdA [Gdia_2120]. KEGG R03316.
- H(+) + [Dihydrolipoyllysine-residue acetyltransferase] S-acetyldihydrolipoyllysine + Thiamine diphosphate ⇌ 2-Hydroxyethyl-ThPP + Enzyme N6-(lipoyl)lysine in the intracellular. R03270 (EC 1.2.4.1), encoded by pdhA [Gdia_0161] or GDIA_RS00835 [Gdia_0162] or GDIA_RS03680 [Gdia_0748] or GDIA_RS17640 [Gdia_3502] or GDIA_RS17645 [Gdia_3503] or GDIA_RS00840 [Gdia_0163] or lpdA [Gdia_0164] or lpdA [Gdia_2120] or GDIA_RS17635 [Gdia_3501]. KEGG R03270.
- H(+) + H(+) + pyruvate + Thiamine diphosphate ⇌ CO(2) + 2-Hydroxyethyl-ThPP in the intracellular. pyruvate:thiamin diphosphate acetaldehydetransferase (decarboxylating) (EC 1.2.4.1, 2.2.1.6, 4.1.1.1), encoded by pdhA [Gdia_0161] or GDIA_RS00835 [Gdia_0162] or GDIA_RS03680 [Gdia_0748] or GDIA_RS17640 [Gdia_3502] or GDIA_RS17645 [Gdia_3503] or ilvB [Gdia_1779] or ilvN [Gdia_1780] or GDIA_RS00840 [Gdia_0163] or lpdA [Gdia_0164] or lpdA [Gdia_2120] or GDIA_RS17635 [Gdia_3501] or MetaCyc_GJPS_178_MONOMER or MetaCyc_GJPS_1753_MONOMER or MetaCyc_GJPS_1754_MONOMER or MetaCyc_GJPS_1976_MONOMER or MetaCyc_GJPS_1977_MONOMER. KEGG R00014.
- CO(2) + ADP + phosphoenolpyruvate ⇌ ATP + oxaloacetate in the intracellular. ATP:oxaloacetate carboxy-lyase (transphosphorylating;phosphoenolpyruvate-forming) (EC 4.1.1.49), encoded by pckA [Gdia_1393] or GDIA_RS16600 [Gdia_3306] or MetaCyc_GJPS_618_MONOMER or MetaCyc_GJPS_3115_MONOMER. KEGG R00341.
- H2O + acetyl-CoA(4-) + oxaloacetate ⇌ H(+) + CoA + citrate in the intracellular. acetyl-CoA:oxaloacetate C-acetyltransferase (thioester-hydrolysing) (EC 2.3.3.1, 2.3.3.3, 4.1.3.7), encoded by gltA [Gdia_0058] or MetaCyc_GJPS_1864_MONOMER. KEGG R00351.
- H2O + cis-aconitate(3-) ⇌ citrate in the intracellular. citrate hydro-lyase (cis-aconitate-forming) (EC 4.2.1.3, 4.2.1.4), encoded by acnA [Gdia_2060] or MetaCyc_GJPS_1378_MONOMER. KEGG R01325.
- CoA + citrate + ATP ⇌ acetyl-CoA(4-) + oxaloacetate + ADP + phosphate in the intracellular. acetyl-CoA:oxaloacetate C-acetyltransferase [(pro-S)-carboxymethyl-forming, ADP-phosphorylating] (EC 2.3.3.8, 4.1.3.6), encoded by gltA [Gdia_0058]. KEGG R00352.
- dihydrolipoylprotein + acetyl-CoA(4-) ⇌ CoA + [Dihydrolipoyllysine-residue acetyltransferase] S-acetyldihydrolipoyllysine in the intracellular. acetyl-CoA:enzyme N6-(dihydrolipoyl)lysine S-acetyltransferase (EC 2.3.1.12), encoded by GDIA_RS00840 [Gdia_0163] or GDIA_RS17635 [Gdia_3501] or pdhA [Gdia_0161] or GDIA_RS00835 [Gdia_0162] or lpdA [Gdia_0164] or GDIA_RS03680 [Gdia_0748] or lpdA [Gdia_2120] or GDIA_RS17640 [Gdia_3502] or GDIA_RS17645 [Gdia_3503]. KEGG R02569.
- H(+) + CO(2) + reduced ferredoxin + acetyl-CoA(4-) ⇌ CoA + oxidized ferredoxin + pyruvate in the intracellular. pyruvate:ferredoxin 2-oxidoreductase (CoA-acetylating) (EC 1.2.7.-, 1.2.7.1), encoded by pdhA [Gdia_0161] or GDIA_RS00835 [Gdia_0162] or GDIA_RS00840 [Gdia_0163] or lpdA [Gdia_0164] or GDIA_RS03680 [Gdia_0748] or lpdA [Gdia_2120] or GDIA_RS17635 [Gdia_3501] or GDIA_RS17640 [Gdia_3502] or GDIA_RS17645 [Gdia_3503]. KEGG R01196.
- 2 H(+) + CO(2) + 2 reduced ferredoxin + succinyl-CoA(5-) ⇌ CoA + 2 oxidized ferredoxin + 2-oxoglutarate in the intracellular. 2-oxoglutarate:ferredoxin oxidoreductase (decarboxylating) (EC 1.2.7.3), encoded by lpdA [Gdia_0164] or GDIA_RS10670 [Gdia_2118] or odhB [Gdia_2119] or lpdA [Gdia_2120]. KEGG R01197.
- NAD(+) + isocitrate(3-) ⇌ NADH(2-) + CO(2) + 2-oxoglutarate in the intracellular. Isocitrate:NAD+ oxidoreductase (decarboxylating) (EC 1.1.1.286, 1.1.1.41), encoded by GDIA_RS01105 [Gdia_0214] or GDIA_RS05560 [Gdia_1117]. KEGG R00709.
- H(+) + oxaloacetate + GTP ⇌ CO(2) + GDP(2-) + phosphoenolpyruvate in the intracellular. GTP:oxaloacetate carboxy-lyase (adding GTP;phosphoenolpyruvate-forming) (EC 4.1.1.32), encoded by pckA [Gdia_1393] or GDIA_RS16600 [Gdia_3306] or MetaCyc_GJPS_618_MONOMER or MetaCyc_GJPS_3115_MONOMER. KEGG R00431.
- H(+) + CO(2) + phosphoenolpyruvate + IDP ⇌ ITP(3-) + oxaloacetate in the intracellular. ITP:oxaloacetate carboxy-lyase (adding ITP; phosphoenolpyruvate-forming) (EC 4.1.1.32, 4.1.1.49), encoded by pckA [Gdia_1393] or GDIA_RS16600 [Gdia_3306]. KEGG R00726.
- H(+) + phosphate + IDP + succinyl-CoA(5-) ⇌ CoA + succinate(2-) + ITP(3-) in the intracellular. Succinate:CoA ligase (IDP-forming) (EC 6.2.1.4), encoded by sucD [Gdia_3397] or sucC [Gdia_3398]. KEGG R00727.
- ADP + phosphate + succinyl-CoA(5-) ⇌ CoA + succinate(2-) + ATP in the intracellular. Succinate:CoA ligase (ADP-forming) (EC 6.2.1.4, 6.2.1.5), encoded by sucD [Gdia_3397] or sucC [Gdia_3398]. KEGG R00405.
- H(+) + CoA + succinate(2-) + GTP ⇌ GDP(2-) + phosphate + succinyl-CoA(5-) in the intracellular. Succinate:CoA ligase (GDP-forming) (EC 6.2.1.4), encoded by sucD [Gdia_3397] or sucC [Gdia_3398]. KEGG R00432.
- dihydrolipoylprotein + succinyl-CoA(5-) ⇌ CoA + [Dihydrolipoyllysine-residue succinyltransferase] S-succinyldihydrolipoyllysine in the intracellular. succinyl-CoA:enzyme N6-(dihydrolipoyl)lysine S-succinyltransferase (EC 2.3.1.61), encoded by odhB [Gdia_2119] or lpdA [Gdia_0164] or GDIA_RS10670 [Gdia_2118] or lpdA [Gdia_2120]. KEGG R02570.
- succinate(2-) + Ubiquinone ⇌ Ubiquinol + fumarate(2-) in the intracellular. Succinate:ubiquinone oxidoreductase (EC 1.3.5.1), encoded by GDIA_RS10610 [Gdia_2106] or sdhA [Gdia_2107] or sdhD [Gdia_2108] or sdhC [Gdia_2109]. KEGG R02164.
- H2O + fumarate(2-) ⇌ (S)-malate in the intracellular. (S)-malate hydro-lyase (fumarate-forming) (EC 4.2.1.2), encoded by GDIA_RS05720 [Gdia_1149] or fumC [Gdia_1166] or MetaCyc_GJPS_863_MONOMER. KEGG R01082.
- H(+) + NADH(2-) + oxaloacetate ⇌ NAD(+) + (S)-malate in the intracellular. (S)-malate:NAD+ oxidoreductase (EC 1.1.1.299, 1.1.1.37, 1.1.1.38), no gene assigned. KEGG R00342.
- H(+) + NADH(2-) + Enzyme N6-(lipoyl)lysine ⇌ dihydrolipoylprotein + NAD(+) in the intracellular. enzyme N6-(dihydrolipoyl)lysine:NAD+ oxidoreductase (EC 1.8.1.4), encoded by lpdA [Gdia_0164] or lpdA [Gdia_2120] or GDIA_RS10670 [Gdia_2118] or odhB [Gdia_2119] or pdhA [Gdia_0161] or GDIA_RS00835 [Gdia_0162] or GDIA_RS00840 [Gdia_0163] or GDIA_RS03680 [Gdia_0748] or GDIA_RS17635 [Gdia_3501] or GDIA_RS17640 [Gdia_3502] or GDIA_RS17645 [Gdia_3503]. KEGG R07618.
- pyruvate + ATP + bicarbonate ⇌ H(+) + oxaloacetate + ADP + phosphate in the intracellular. Pyruvate:carbon-dioxide ligase (ADP-forming) (EC 6.4.1.1), encoded by MetaCyc_GJPS_1370_MONOMER. KEGG R00344.
- H(+) + oxalatosuccinate(3-) + NADPH ⇌ NADP(+) + isocitrate(3-) in the intracellular. Isocitrate:NADP+ oxidoreductase (EC 1.1.1.42), encoded by GDIA_RS05560 [Gdia_1117] or GDIA_RS01105 [Gdia_0214]. KEGG R01899.
- H2O + cis-aconitate(3-) ⇌ isocitrate(3-) in the intracellular. isocitrate hydro-lyase (cis-aconitate-forming) (EC 4.2.1.3), encoded by acnA [Gdia_2060]. KEGG R01900.

Genes: pdhA, GDIA_RS00835, GDIA_RS03680, GDIA_RS17640, GDIA_RS17645, ilvB, ilvN, GDIA_RS00840, lpdA, GDIA_RS17635, MetaCyc_GJPS_178_MONOMER, MetaCyc_GJPS_1753_MONOMER, MetaCyc_GJPS_1754_MONOMER, MetaCyc_GJPS_1976_MONOMER, MetaCyc_GJPS_1977_MONOMER, GDIA_RS10670, odhB, pckA, GDIA_RS16600, MetaCyc_GJPS_618_MONOMER, MetaCyc_GJPS_3115_MONOMER, sucD, sucC, GDIA_RS05560, GDIA_RS01105, MetaCyc_GJPS_915_MONOMER, MetaCyc_GJPS_2028_MONOMER, GDIA_RS05720, fumC, MetaCyc_GJPS_863_MONOMER, acnA, MetaCyc_GJPS_1378_MONOMER, gltA, MetaCyc_GJPS_1864_MONOMER, GDIA_RS10610, sdhA, sdhD, sdhC, MetaCyc_GJPS_1370_MONOMER